Glycolysis / Gluconeogenesis - Methanothermobacter sp. THM-2
KEGG pathway metj00010
Organism: Methanothermobacter sp. THM-2 (Prokaryotes > Archaea > Methanobacteriota > Methanothermobacter)
The steps and any description are KEGG's general ones. This genome's genes are matched to them by orthology.
Class: Metabolism > Carbohydrate metabolism

Glycolysis is the process of converting glucose into pyruvate and generating small amounts of ATP (energy) and NADH (reducing power). It is a central pathway that produces important precursor metabolites: six-carbon compounds of glucose-6P and fructose-6P and three-carbon compounds of glycerone-P, glyceraldehyde-3P, glycerate-3P, phosphoenolpyruvate, and pyruvate. Acetyl-CoA, another important precursor metabolite, is produced by oxidative decarboxylation of pyruvate. When the enzyme genes of this pathway are examined in completely sequenced genomes, the reaction steps of three-carbon compounds from glycerone-P to pyruvate form a conserved core module, which is found in almost all organisms and which sometimes contains operon structures in bacterial genomes. Gluconeogenesis is a synthesis pathway of glucose from noncarbohydrate precursors. It is essentially a reversal of glycolysis with minor variations of alternative paths.

## Gluconeogenesis, oxaloacetate => fructose-6P (module M00003, partly present)
1. Oxaloacetate => Phosphoenolpyruvate. Reaction R00431 or R00726 or R00341. No gene is listed for this step.
2. Phosphoenolpyruvate <=> 2-Phospho-D-glycerate. 2-Phospho-D-glycerate <=> Phosphoenolpyruvate + H2O (R00658, EC 4.2.1.11). Catalysed by enolase 1/2/3: eno (FZP68_07375).
3. 2-Phospho-D-glycerate <=> 3-Phospho-D-glycerate (R01518, EC 5.4.2.12). Catalysed by 2,3-bisphosphoglycerate-independent phosphoglycerate mutase: FZP68_05595, FZP68_08880.
4. 3-Phospho-D-glycerate <=> 3-Phospho-D-glyceroyl phosphate. ATP + 3-Phospho-D-glycerate <=> ADP + 3-Phospho-D-glyceroyl phosphate (R01512, EC 2.7.2.3). Catalysed by phosphoglycerate kinase: pgk (FZP68_03810).
5. 3-Phospho-D-glyceroyl phosphate <=> D-Glyceraldehyde 3-phosphate. D-Glyceraldehyde 3-phosphate + Orthophosphate + NAD+ <=> 3-Phospho-D-glyceroyl phosphate + NADH + H+ (R01061, EC 1.2.1.59). Catalysed by glyceraldehyde-3-phosphate dehydrogenase (NAD(P)+) (phosphorylating): FZP68_03995. Alternatively: D-Glyceraldehyde 3-phosphate + Orthophosphate + NADP+ <=> 3-Phospho-D-glyceroyl phosphate + NADPH + H+ (R01063, EC 1.2.1.59). Catalysed by glyceraldehyde-3-phosphate dehydrogenase (NAD(P)+) (phosphorylating): FZP68_03995.
6. D-Glyceraldehyde 3-phosphate <=> Glycerone phosphate (R01015, EC 5.3.1.1). Catalysed by triosephosphate isomerase (TIM): tpiA (FZP68_03815).
7. Glycerone phosphate + D-Glyceraldehyde 3-phosphate <=> D-Fructose 1,6-bisphosphate. D-Fructose 1,6-bisphosphate <=> Glycerone phosphate + D-Glyceraldehyde 3-phosphate (R01068, EC 4.1.2.13). Catalysed by fructose 1,6-bisphosphate aldolase/phosphatase: FZP68_06020; fructose-bisphosphate aldolase / 2-amino-3,7-dideoxy-D-threo-hept-6-ulosonate synthase: FZP68_04960.
8. D-Fructose 1,6-bisphosphate => D-Fructose 6-phosphate. D-Fructose 1,6-bisphosphate + H2O <=> D-Fructose 6-phosphate + Orthophosphate (R00762, EC 3.1.3.11). Catalysed by fructose 1,6-bisphosphate aldolase/phosphatase: FZP68_06020.

## Further reactions
- Pyruvate <=> Acetyl-CoA. 2 Reduced ferredoxin + Acetyl-CoA + CO2 + 2 H+ <=> 2 Oxidized ferredoxin + Pyruvate + CoA (R01196, EC 1.2.7.1, 1.2.7.11). Catalysed by pyruvate ferredoxin oxidoreductase alpha subunit: porA (FZP68_06290); pyruvate ferredoxin oxidoreductase beta subunit: FZP68_06285; pyruvate ferredoxin oxidoreductase delta subunit: FZP68_06295; pyruvate ferredoxin oxidoreductase gamma subunit: FZP68_06300; 2-oxoglutarate/2-oxoacid ferredoxin oxidoreductase subunit alpha: FZP68_03875, FZP68_04775; 2-oxoglutarate/2-oxoacid ferredoxin oxidoreductase subunit beta: FZP68_03870, FZP68_04780.
- Enzyme N6-(dihydrolipoyl)lysine <=> Enzyme N6-(lipoyl)lysine. Enzyme N6-(dihydrolipoyl)lysine + NAD+ <=> Enzyme N6-(lipoyl)lysine + NADH + H+ (R07618, EC 1.8.1.4). Catalysed by dihydrolipoyl dehydrogenase: FZP68_05855.
- Pyruvate <=> Phosphoenolpyruvate. ATP + Pyruvate + H2O <=> AMP + Phosphoenolpyruvate + Orthophosphate (R00199, EC 2.7.9.2). Catalysed by pyruvate, water dikinase: ppsA (FZP68_03455).
- Acetate => Acetyl-CoA. ATP + Acetate + CoA <=> AMP + Diphosphate + Acetyl-CoA (R00235, EC 6.2.1.1). Catalysed by acetyl-CoA synthetase: FZP68_01110, acs (FZP68_05655).
- D-Glucose 1-phosphate <=> alpha-D-Glucose 6-phosphate (R00959, EC 5.4.2.2). Catalysed by phosphomannomutase / phosphoglucomutase: glmM (FZP68_05560).

## Compounds on the reference map, across all species
Pyruvate; Acetyl-CoA; D-Glucose; Acetate; Oxaloacetate; Thiamin diphosphate; Phosphoenolpyruvate; Acetaldehyde; D-Fructose 6-phosphate; D-Glucose 1-phosphate; Glycerone phosphate; D-Glyceraldehyde 3-phosphate; (S)-Lactate; 3-Phospho-D-glycerate; beta-D-Glucose; 3-Phospho-D-glyceroyl phosphate; alpha-D-Glucose; D-Fructose 1,6-bisphosphate; Ethanol; 2-Phospho-D-glycerate; alpha-D-Glucose 6-phosphate; 2,3-Bisphospho-D-glycerate; beta-D-Glucose 6-phosphate; Salicin; 2-(alpha-Hydroxyethyl)thiamine diphosphate; Arbutin; Arbutin 6-phosphate; Salicin 6-phosphate; Enzyme N6-(lipoyl)lysine; Enzyme N6-(dihydrolipoyl)lysine; [Dihydrolipoyllysine-residue acetyltransferase] S-acetyldihydrolipoyllysine

## Modules complete in this genome
- Pyruvate oxidation, pyruvate => acetyl-CoA (M00307)

## Related pathways
- Citrate cycle (TCA cycle); Pentose phosphate pathway; Starch and sucrose metabolism; Pyruvate metabolism; Propanoate metabolism; Carbon fixation by Calvin cycle
